# Glycerophospholipid metabolism - Klebsiella sp. MPUS7
KEGG pathway klp00564
Organism: Klebsiella sp. MPUS7 (Prokaryotes > Bacteria > Enterobacteria > Klebsiella)
The steps and any description are KEGG's general ones. This genome's genes are matched to them by orthology.
Only part of this genome's gene assignments is listed here.
Class: Metabolism > Lipid metabolism

Phosphatidylethanolamine (PE) biosynthesis, PA => PS => PE (module M00093, complete in this genome):
Step 1: Phosphatidate => CDP-diacylglycerol. CTP + Phosphatidate <=> Diphosphate + CDP-diacylglycerol (R01799, EC 2.7.7.41). Catalysed by phosphatidate cytidylyltransferase: cdsA (GUC22_22000).
Step 2: CDP-diacylglycerol => Phosphatidylserine. CDP-diacylglycerol + L-Serine <=> CMP + Phosphatidylserine (R01800, EC 2.7.8.8). Catalysed by CDP-diacylglycerol---serine O-phosphatidyltransferase: pssA (GUC22_06235).
Step 3: Phosphatidylserine => Phosphatidylethanolamine. Phosphatidylserine <=> Phosphatidylethanolamine + CO2 (R02055, EC 4.1.1.65). Catalysed by phosphatidylserine decarboxylase: psd (GUC22_24590).

Further reactions:
  Phosphatidylcholine => 1-Acyl-sn-glycero-3-phosphocholine. Phosphatidylcholine + H2O <=> 1-Acyl-sn-glycero-3-phosphocholine + Fatty acid (R01315, EC 3.1.1.4). Catalysed by phospholipase A1/A2: pldA (GUC22_25980).
  Phosphatidylcholine => 2-Acyl-sn-glycero-3-phosphocholine. Phosphatidylcholine + H2O <=> 2-Acyl-sn-glycero-3-phosphocholine + Fatty acid (R01316, EC 3.1.1.32). Catalysed by phospholipase A1/A2: pldA.
  sn-Glycero-3-phosphocholine => sn-Glycerol 3-phosphate + Choline. sn-Glycero-3-phosphocholine + H2O <=> Choline + sn-Glycerol 3-phosphate (R01030, EC 3.1.4.46). Catalysed by glycerophosphoryl diester phosphodiesterase: ugpQ (GUC22_01675).
  sn-Glycerol 3-phosphate <=> Glycerone phosphate. sn-Glycerol 3-phosphate + NAD+ <=> Glycerone phosphate + NADH + H+ (R00842, EC 1.1.1.94). Catalysed by glycerol-3-phosphate dehydrogenase (NAD(P)+): gpsA (GUC22_00775).
  sn-Glycerol 3-phosphate <=> Glycerone phosphate. sn-Glycerol 3-phosphate + NADP+ <=> Glycerone phosphate + NADPH + H+ (R00844, EC 1.1.1.94). Catalysed by glycerol-3-phosphate dehydrogenase (NAD(P)+): gpsA.
  sn-Glycerol 3-phosphate <=> Glycerone phosphate. sn-Glycerol 3-phosphate + FAD <=> Glycerone phosphate + FADH2 (R00848, EC 1.1.5.3). Catalysed by glycerol-3-phosphate dehydrogenase subunit B: glpB (GUC22_07650).
  sn-Glycerol 3-phosphate => 1-Acyl-sn-glycerol 3-phosphate. sn-Glycerol 3-phosphate + Acyl-CoA <=> 1-Acyl-sn-glycerol 3-phosphate + CoA (R00851, EC 2.3.1.15). Catalysed by glycerol-3-phosphate O-acyltransferase: plsB (GUC22_25400).
  sn-Glycerol 3-phosphate => 1-Acyl-sn-glycerol 3-phosphate. Acyl phosphate + sn-Glycerol 3-phosphate <=> 1-Acyl-sn-glycerol 3-phosphate + Orthophosphate (R12241, EC 2.3.1.275). Catalysed by acyl phosphate:glycerol-3-phosphate acyltransferase: plsY (GUC22_03375).
  Phosphatidylserine => 2-Acyl-sn-glycero-3-phosphoserine. Phosphatidylserine + H2O <=> 2-Acyl-sn-glycero-3-phosphoserine + Fatty acid (R04034, EC 3.1.1.32). Catalysed by phospholipase A1/A2: pldA.
  Ethanolamine <=> Acetaldehyde. Ethanolamine <=> Acetaldehyde + Ammonia (R00749, EC 4.3.1.7). Catalysed by ethanolamine ammonia-lyase small subunit: eutC (GUC22_06865), eutC (GUC22_21285); ethanolamine utilization protein EutA: eutA (GUC22_06855).
  Phosphatidylethanolamine => 1-Acyl-sn-glycero-3-phosphoethanolamine. Phosphatidylethanolamine + H2O <=> 1-Acyl-sn-glycero-3-phosphoethanolamine + Fatty acid (R02053, EC 3.1.1.4). Catalysed by phospholipase A1/A2: pldA.
  sn-Glycero-3-phosphoethanolamine => Ethanolamine + sn-Glycerol 3-phosphate. sn-Glycero-3-phosphoethanolamine + H2O <=> Ethanolamine + sn-Glycerol 3-phosphate (R01470, EC 3.1.4.46). Catalysed by glycerophosphoryl diester phosphodiesterase: ugpQ.
  Phosphatidylethanolamine => 2-Acyl-sn-glycero-3-phosphoethanolamine. Phosphatidylethanolamine + H2O <=> 2-Acyl-sn-glycero-3-phosphoethanolamine + Fatty acid (R02054, EC 3.1.1.32). Catalysed by phospholipase A1/A2: pldA.
  CDP-diacylglycerol => Phosphatidylglycerophosphate. CDP-diacylglycerol + sn-Glycerol 3-phosphate <=> CMP + Phosphatidylglycerophosphate (R01801, EC 2.7.8.5). Catalysed by CDP-diacylglycerol---glycerol-3-phosphate 3-phosphatidyltransferase: pgsA (GUC22_09565).
  Phosphatidylglycerophosphate => Phosphatidylglycerol. Phosphatidylglycerophosphate + H2O <=> Phosphatidylglycerol + Orthophosphate (R02029, EC 3.1.3.27). Catalysed by phosphatidylglycerophosphatase A: pgpA (GUC22_20915); phosphatidylglycerophosphatase B: pgpB (GUC22_15110); phosphatidylglycerophosphatase C: aphA (GUC22_06355).
  Phosphatidylglycerol => Cardiolipin. 2 Phosphatidylglycerol <=> Cardiolipin + Glycerol (R07390, EC 2.7.8.-). Catalysed by cardiolipin synthase A/B: cls (GUC22_10670), clsB (GUC22_18425).

Other genes on the map:
  pldB (GUC22_25955): lysophospholipase [K01048; EC 3.1.1.5]

Modules complete in this genome:
  Phosphatidylethanolamine (PE) biosynthesis, PA => PS => PE (M00093)
